reduced_model_S19 (LewisLabUCSD/iCHO3K): SELENOAMINO ACID METABOLISM
Organism: an organism or community that the file does not name
4 reactions and 3 genes.

- ferrocytochrome c [mitochondrion] + selenocysteine [cytosol] ⇌ l-alanine [cytosol] + ferricytochrome c [mitochondrion] + selenide [cytosol]. GapFill-R03599, no gene assigned.
- atp c10h12n5o13p3 + h2o + selenide ⇌ amp c10h12n5o7p + phosphate + selenophosphate in the cytosol. GapFill-R03595, encoded by Sephs2 or Sephs1.
- atp c10h12n5o13p3 + h2o + selenide → amp c10h12n5o7p + 2 proton + phosphate + selenophosphate in the cytosol. Selenophosphate synthase (EC 2.7.9.3), encoded by Sephs2 or Sephs1.
- pyridoxine 5'-phosphate + selenocysteine → proton + l-alanine + pyridoxal 5'-phosphate + selenide in the cytosol. selenocysteine lyase, encoded by Scly.

Genes: Sephs2, Sephs1, Scly